One subsystem of AGORA2 Escherichia coli O104 H4 str 11 02913, a genome-scale metabolic model of Escherichia coli O104 H4 str 11 02913, version 2.01: 4 reactions and 9 genes.

1. geranyl-diphosphate diphosphate-lyase [(3R)-linalool-forming]
   Geranyl diphosphate + H2O <=> (3R)-Linalool + Diphosphate  (cytosol)
   Genes: BAE57_RS17380 or WP_001386685.1

2. geranial:NAD+ oxidoreductase
   H2O + NAD+ + trans-Citral <=> Geranic acid + 2 H+ + NADH  (cytosol)
   Genes: WP_001289162.1 or BAE57_RS06020 or WP_000799956.1

3. 3-hydroxy-5-methylhex-4-enoyl-CoA:NAD+ oxidoreductase
   3-Hydroxy-5-methylhex-4-enoyl-CoA + NAD+ <=> 5-Methyl-3-oxo-4-hexenoyl-CoA + H+ + NADH  (cytosol)
   Genes: BAE57_RS25735 or BAE57_RS08700

4. 3-hydroxy-3-(4-methylpent-3-en-1-yl)glutaryl-CoA acetate-lyase
   3-Hydroxy-3-(4-methylpent-3-en-1-yl)glutaryl-CoA <=> 7-Methyl-3-oxo-6-octenoyl-CoA + Acetate  (cytosol)
   Genes: BAE57_RS05005 or WP_000224714.1

Genes: BAE57_RS17380, WP_001386685.1, WP_001289162.1, BAE57_RS06020, WP_000799956.1, BAE57_RS25735, BAE57_RS08700, BAE57_RS05005, WP_000224714.1

Subsystem: Geraniol degradation